Cecum.out.p_ctg.gfa.seq.fa.len.circular.fa.085 (ParkinsonLab/ChickenGIT_modeling): 3-chlorocatechol degradation II (ortho)
Organism: an organism or community that the file does not name
3 reactions and 1 gene.

reaction | equation | compartment | EC | gene rule | PMID
3-oxoadipate:NAD+ oxidoreductase | H+ + NADH + Maleylacetate => NAD + 3-Oxoadipate | cytosol | 1.3.1.32 | Cecum_out_p_ctg_gfa_seq_fa_len_circular__917470_916046 | -
3-oxoadipate:NADP+ oxidoreductase | H+ + NADPH + Maleylacetate => NADP + 3-Oxoadipate | cytosol | 1.3.1.32 | Cecum_out_p_ctg_gfa_seq_fa_len_circular__917470_916046 | -
maleylacetate reductase | H+ + NADH + 5-Methylmaleylacetate => NAD + 2-Methyl-3-oxoadipate | cytosol | 1.3.1.32 | Cecum_out_p_ctg_gfa_seq_fa_len_circular__917470_916046 | -